blankName (saracardoso/Metabolic_Models): Transport reactions (part 22 of 22)
Organism: Homo sapiens
4034 reactions and 586 genes.

3913. Transport of Sphingomyelin (D18:1/17:0), EC 2.3.1.13
   Sm (D18:1/17:0), Sphingomyelin [cytosol] -> Sm (D18:1/17:0), Sphingomyelin [extracellular] Closed in the default model.

3914. Transport of Sphingomyelin (D18:1/17:0), Vescicular, EC 3.6.3.1
   Sm (D18:1/17:0), Sphingomyelin [extracellular] -> Sm (D18:1/17:0), Sphingomyelin [cytosol]
   Evidence: PMID 11581500, 10856719

3915. Transport of Sphingomyelin (D18:1/17:0), Active, EC 3.6.3.44
   ATP [cytosol] + H2O [cytosol] + Sm (D18:1/17:0), Sphingomyelin [cytosol] -> ADP [cytosol] + H+ [cytosol] + Pi [cytosol] + Sm (D18:1/17:0), Sphingomyelin [extracellular]
   Genes: ABCB1 or ABCC1

3916. Transport of Sphingomyelin (D18:1/18:0)
   Sm (D18:1/18:0), Sphingomyelin [cytosol] -> Sm (D18:1/18:0), Sphingomyelin [extracellular] Closed in the default model.

3917. Transport of Sphingomyelin (D18:1/18:0), Vescicular
   Sm (D18:1/18:0), Sphingomyelin [extracellular] -> Sm (D18:1/18:0), Sphingomyelin [cytosol]
   Evidence: PMID 11581500, 10856719

3918. Transport of Sphingomyelin (D18:1/18:0), Active, EC 3.6.3.44
   ATP [cytosol] + H2O [cytosol] + Sm (D18:1/18:0), Sphingomyelin [cytosol] -> ADP [cytosol] + H+ [cytosol] + Pi [cytosol] + Sm (D18:1/18:0), Sphingomyelin [extracellular]
   Genes: ABCB1 or ABCC1

3919. Transport of Sphingomyelin (D18:1/18:1)
   Sm (D18:1/18:1), Sphingomyelin [cytosol] -> Sm (D18:1/18:1), Sphingomyelin [extracellular] Closed in the default model.

3920. Transport of Sphingomyelin (D18:1/18:1), Vescicular
   Sm (D18:1/18:1), Sphingomyelin [extracellular] -> Sm (D18:1/18:1), Sphingomyelin [cytosol]
   Evidence: PMID 11581500, 10856719

3921. Transport of Sphingomyelin (D18:1/18:1), Active, EC 3.6.3.44
   ATP [cytosol] + H2O [cytosol] + Sm (D18:1/18:1), Sphingomyelin [cytosol] -> ADP [cytosol] + H+ [cytosol] + Pi [cytosol] + Sm (D18:1/18:1), Sphingomyelin [extracellular]
   Genes: ABCB1 or ABCC1

3922. Transport of Sphingomyelin (D18:1/20:0)
   Sm (D18:1/20:0), Sphingomyelin [cytosol] -> Sm (D18:1/20:0), Sphingomyelin [extracellular] Closed in the default model.

3923. Transport of Sphingomyelin (D18:1/20:0), Vescicular
   Sm (D18:1/20:0), Sphingomyelin [extracellular] -> Sm (D18:1/20:0), Sphingomyelin [cytosol]
   Evidence: PMID 11581500, 10856719

3924. Transport of Sphingomyelin (D18:1/20:0), Active, EC 3.6.3.44
   ATP [cytosol] + H2O [cytosol] + Sm (D18:1/20:0), Sphingomyelin [cytosol] -> ADP [cytosol] + H+ [cytosol] + Pi [cytosol] + Sm (D18:1/20:0), Sphingomyelin [extracellular]
   Genes: ABCB1 or ABCC1

3925. Transport of Sphingomyelin (D18:1/20:1)
   Sm (D18:1/20:1), Sphingomyelin [cytosol] -> Sm (D18:1/20:1), Sphingomyelin [extracellular] Closed in the default model.

3926. Transport of Sphingomyelin (D18:1/20:1), Vescicular
   Sm (D18:1/20:1), Sphingomyelin [extracellular] -> Sm (D18:1/20:1), Sphingomyelin [cytosol]
   Evidence: PMID 11581500, 10856719

3927. Transport of Sphingomyelin (D18:1/20:1), Active, EC 3.6.3.44
   ATP [cytosol] + H2O [cytosol] + Sm (D18:1/20:1), Sphingomyelin [cytosol] -> ADP [cytosol] + H+ [cytosol] + Pi [cytosol] + Sm (D18:1/20:1), Sphingomyelin [extracellular]
   Genes: ABCB1 or ABCC1

3928. Transport of Sphingomyelin (D18:1/21:0)
   Sm (D18:1/21:0), Sphingomyelin [cytosol] -> Sm (D18:1/21:0), Sphingomyelin [extracellular] Closed in the default model.

3929. Transport of Sphingomyelin (D18:1/21:0), Vescicular
   Sm (D18:1/21:0), Sphingomyelin [extracellular] -> Sm (D18:1/21:0), Sphingomyelin [cytosol]
   Evidence: PMID 11581500, 10856719

3930. Transport of Sphingomyelin (D18:1/21:0), Active, EC 3.6.3.44
   ATP [cytosol] + H2O [cytosol] + Sm (D18:1/21:0), Sphingomyelin [cytosol] -> ADP [cytosol] + H+ [cytosol] + Pi [cytosol] + Sm (D18:1/21:0), Sphingomyelin [extracellular]
   Genes: ABCB1 or ABCC1

3931. Transport of Sphingomyelin (D18:1/22:0)
   Sm (D18:1/22:0), Sphingomyelin [cytosol] -> Sm (D18:1/22:0), Sphingomyelin [extracellular] Closed in the default model.

3932. Transport of Sphingomyelin (D18:1/22:0), Vescicular Transport
   Sm (D18:1/22:0), Sphingomyelin [extracellular] -> Sm (D18:1/22:0), Sphingomyelin [cytosol]
   Evidence: PMID 11581500, 10856719

3933. Transport of Sphingomyelin (D18:1/22:0), Active Transport, EC 3.6.3.44
   ATP [cytosol] + H2O [cytosol] + Sm (D18:1/22:0), Sphingomyelin [cytosol] -> ADP [cytosol] + H+ [cytosol] + Pi [cytosol] + Sm (D18:1/22:0), Sphingomyelin [extracellular]
   Genes: ABCB1 or ABCC1

3934. Transport of Sphingomyelin (D18:1/22:1), EC 2.3.1.13
   Sm (D18:1/22:1), Sphingomyelin [cytosol] -> Sm (D18:1/22:1), Sphingomyelin [extracellular] Closed in the default model.

3935. Transport of Sphingomyelin (D18:1/22:1), Vescicular
   Sm (D18:1/22:1), Sphingomyelin [extracellular] -> Sm (D18:1/22:1), Sphingomyelin [cytosol]
   Evidence: PMID 11581500, 10856719

3936. Transport of Sphingomyelin (D18:1/22:1), Active, EC 3.6.3.44
   ATP [cytosol] + H2O [cytosol] + Sm (D18:1/22:1), Sphingomyelin [cytosol] -> ADP [cytosol] + H+ [cytosol] + Pi [cytosol] + Sm (D18:1/22:1), Sphingomyelin [extracellular]
   Genes: ABCB1 or ABCC1

3937. Transport of Sphingomyelin (D18:1/23:0)
   Sm (D18:1/23:0), Sphingomyelin [cytosol] -> Sm (D18:1/23:0), Sphingomyelin [extracellular] Closed in the default model.

3938. Transport of Sphingomyelin (D18:1/23:0), Vescicular
   Sm (D18:1/23:0), Sphingomyelin [extracellular] -> Sm (D18:1/23:0), Sphingomyelin [cytosol]
   Evidence: PMID 11581500, 10856719

3939. Transport of Sphingomyelin (D18:1/23:0), Active, EC 3.6.3.44
   ATP [cytosol] + H2O [cytosol] + Sm (D18:1/23:0), Sphingomyelin [cytosol] -> ADP [cytosol] + H+ [cytosol] + Pi [cytosol] + Sm (D18:1/23:0), Sphingomyelin [extracellular]
   Genes: ABCB1 or ABCC1

3940. Transport of Sphingomyelin (D18:0/24:0)
   Sm (D18:0/24:0), Sphingomyelin [cytosol] -> Sm (D18:0/24:0), Sphingomyelin [extracellular] Closed in the default model.

3941. Transport of Sphingomyelin (D18:0/24:0), Vescicular Transport
   Sm (D18:0/24:0), Sphingomyelin [extracellular] -> Sm (D18:0/24:0), Sphingomyelin [cytosol]
   Evidence: PMID 11581500, 10856719

3942. Transport of Sphingomyelin (D18:0/24:0), Active Transport, EC 3.6.3.44
   ATP [cytosol] + H2O [cytosol] + Sm (D18:0/24:0), Sphingomyelin [cytosol] -> ADP [cytosol] + H+ [cytosol] + Pi [cytosol] + Sm (D18:0/24:0), Sphingomyelin [extracellular]
   Genes: ABCB1 or ABCC1

3943. Transport of Sphingomyelin (D18:0/25:0)
   Sm (D18:0/25:0), Sphingomyelin [cytosol] -> Sm (D18:0/25:0), Sphingomyelin [extracellular] Closed in the default model.

3944. Transport of Sphingomyelin (D18:0/25:0), Vescicular Transport
   Sm (D18:0/25:0), Sphingomyelin [extracellular] -> Sm (D18:0/25:0), Sphingomyelin [cytosol]
   Evidence: PMID 11581500, 10856719

3945. Transport of Sphingomyelin (D18:0/25:0), Active Transport, EC 3.6.3.44
   ATP [cytosol] + H2O [cytosol] + Sm (D18:0/25:0), Sphingomyelin [cytosol] -> ADP [cytosol] + H+ [cytosol] + Pi [cytosol] + Sm (D18:0/25:0), Sphingomyelin [extracellular]
   Genes: ABCB1 or ABCC1

3946. Transport of 2-Hydroxy-Isocaproate, Extracellular, Uptake, EC 3.6.3.44
   2-Hydroxy-Isocaproate [extracellular] -> 2-Hydroxy-Isocaproate [cytosol] Closed in the default model.

3947. Transport of 2-Hydroxy-Isocaproate, Extracellular, Secretion
   2-Hydroxy-Isocaproate [cytosol] -> 2-Hydroxy-Isocaproate [extracellular] Closed in the default model.

3948. Facilitated Diffusion via Aquaporin into Extracellular Space, EC 3.6.3.44
   methylamine [cytosol] <-> methylamine [extracellular]
   Genes: AQP8
   Evidence: PMID 15948717

3949. Transport via Proton Antiport (Ammonium Transporter Rh Type C Or Type B) into Extracellular Space
   H+ [cytosol] + methylamine [extracellular] -> H+ [extracellular] + methylamine [cytosol]
   Genes: RHBG or RHCG Closed in the default model.

3950. Uptake via Octn2 Transporter into Extracellular Space
   Na+ [extracellular] + hexadecenoylcarnitine(9) [extracellular] -> hexadecenoylcarnitine(9) [cytosol] + Na+ [cytosol]
   Genes: SLC1A5 or SLC22A5
   Evidence: PMID 9685390, 11306651

3951. Passive Diffusion into Extracellular Space
   hexadecenoylcarnitine(9) [cytosol] -> hexadecenoylcarnitine(9) [extracellular]
   Evidence: PMID 26037250 Closed in the default model.

3952. Transport As Vitamin D
   calcitriol [extracellular] -> calcitriol [cytosol]
   Genes: NPC1L1 or SCARB1 or CD36

3953. Assumed Passive Diffusion into Extracellular Space
   calcitriol [cytosol] -> calcitriol [extracellular] Closed in the default model.

3954. Transport of Apo B, Extracellular
   apoB100 [cytosol] -> apoB100 [extracellular] Closed in the default model.

3955. Transport of Apo B, Extracellular
   apoB100 [extracellular] -> apoB100 [cytosol] Closed in the default model.

3956. Transport of Apo C1, Extracellular
   apoC1 [cytosol] -> apoC1 [extracellular]

3957. Transport of Apo C1, Extracellular
   apoC1 [extracellular] -> apoC1 [cytosol] Closed in the default model.

3958. Transport of Apo C2, Extracellular
   apoC2 [cytosol] -> apoC2 [extracellular]

3959. Transport of Apo C2, Extracellular
   apoC2 [extracellular] -> apoC2 [cytosol] Closed in the default model.

3960. Transport of Apo C3, Extracellular
   apoC3 [cytosol] -> apoC3 [extracellular] Closed in the default model.

3961. Transport of Apo C3, Extracellular
   apoC3 [extracellular] -> apoC3 [cytosol] Closed in the default model.

3962. Transport of Apo E, Extracellular
   apoE [cytosol] -> apoE [extracellular]

3963. Transport of Apo E, Extracellular
   apoE [extracellular] -> apoE [cytosol] Closed in the default model.

3964. 12-Dehydrocholic acid ABC bile acid transporter
   ATP [cytosol] + H2O [cytosol] + 12-Dehydrocholic acid; 12-Oxodeoxycholic acid; 12oxo-3alpha,7alpha-Dihydroxy-5beta-cholan-24-oic acid [cytosol] -> ADP [cytosol] + H+ [cytosol] + Pi [cytosol] + 12-Dehydrocholic acid; 12-Oxodeoxycholic acid; 12oxo-3alpha,7alpha-Dihydroxy-5beta-cholan-24-oic acid [extracellular]
   Genes: ABCC2 or ABCB11 or ABCC3 or ABCC4
   Evidence: PMID 25210150, 26579438, 23506869 Closed in the default model.

3965. 12-Dehydrocholic acid transport via bicarbonate countertransport
   HCO3- [cytosol] + 12-Dehydrocholic acid; 12-Oxodeoxycholic acid; 12oxo-3alpha,7alpha-Dihydroxy-5beta-cholan-24-oic acid [extracellular] -> HCO3- [extracellular] + 12-Dehydrocholic acid; 12-Oxodeoxycholic acid; 12oxo-3alpha,7alpha-Dihydroxy-5beta-cholan-24-oic acid [cytosol]
   Genes: SLCO1B3 or SLCO1B1 or SLC51A or SLC51B
   Evidence: PMID 25210150, 26579438 Closed in the default model.

3966. 12-Dehydrocholic acid transport via sodium cotransport
   2 Na+ [extracellular] + 12-Dehydrocholic acid; 12-Oxodeoxycholic acid; 12oxo-3alpha,7alpha-Dihydroxy-5beta-cholan-24-oic acid [extracellular] -> 2 Na+ [cytosol] + 12-Dehydrocholic acid; 12-Oxodeoxycholic acid; 12oxo-3alpha,7alpha-Dihydroxy-5beta-cholan-24-oic acid [cytosol]
   Genes: SLC10A1 or SLC10A2
   Evidence: PMID 25210150, 26579438 Closed in the default model.

3967. 3-Dehydrochenodeoxycholic acid ABC bile acid transporter
   ATP [cytosol] + H2O [cytosol] + 3-Dehydrochenodeoxychollyc acid; 7oxo-3alpha-hydroxy-5beta-cholan-24-oic acid [cytosol] -> ADP [cytosol] + H+ [cytosol] + Pi [cytosol] + 3-Dehydrochenodeoxychollyc acid; 7oxo-3alpha-hydroxy-5beta-cholan-24-oic acid [extracellular]
   Genes: ABCC2 or ABCB11 or ABCC3 or ABCC4
   Evidence: PMID 25210150, 26579438, 23506869 Closed in the default model.

3968. 3-Dehydrochenodeoxycholic acid transport via bicarbonate countertransport
   HCO3- [cytosol] + 3-Dehydrochenodeoxychollyc acid; 7oxo-3alpha-hydroxy-5beta-cholan-24-oic acid [extracellular] -> HCO3- [extracellular] + 3-Dehydrochenodeoxychollyc acid; 7oxo-3alpha-hydroxy-5beta-cholan-24-oic acid [cytosol]
   Genes: SLCO1B3 or SLCO1B1 or SLC51A or SLC51B
   Evidence: PMID 25210150, 26579438 Closed in the default model.

3969. 3-Dehydrochenodeoxycholic acid transport via sodium cotransport
   2 Na+ [extracellular] + 3-Dehydrochenodeoxychollyc acid; 7oxo-3alpha-hydroxy-5beta-cholan-24-oic acid [extracellular] -> 2 Na+ [cytosol] + 3-Dehydrochenodeoxychollyc acid; 7oxo-3alpha-hydroxy-5beta-cholan-24-oic acid [cytosol]
   Genes: SLC10A1 or SLC10A2
   Evidence: PMID 25210150, 26579438 Closed in the default model.

3970. 3-Dehydrocholic acid  ABC bile acid transporter
   ATP [cytosol] + H2O [cytosol] + 3-Dehydrocholic acid; 3oxo-7alpha,12alpha-Dihydroxy-5beta-cholan-24-oic acid [cytosol] -> ADP [cytosol] + H+ [cytosol] + Pi [cytosol] + 3-Dehydrocholic acid; 3oxo-7alpha,12alpha-Dihydroxy-5beta-cholan-24-oic acid [extracellular]
   Genes: ABCC2 or ABCB11 or ABCC3 or ABCC4
   Evidence: PMID 25210150, 26579438, 23506869 Closed in the default model.

3971. 3-Dehydrocholic acid  transport via bicarbonate countertransport
   HCO3- [cytosol] + 3-Dehydrocholic acid; 3oxo-7alpha,12alpha-Dihydroxy-5beta-cholan-24-oic acid [extracellular] -> HCO3- [extracellular] + 3-Dehydrocholic acid; 3oxo-7alpha,12alpha-Dihydroxy-5beta-cholan-24-oic acid [cytosol]
   Genes: SLCO1B3 or SLCO1B1 or SLC51A or SLC51B
   Evidence: PMID 25210150, 26579438 Closed in the default model.

3972. 3-Dehydrocholic acid  transport via sodium cotransport
   2 Na+ [extracellular] + 3-Dehydrocholic acid; 3oxo-7alpha,12alpha-Dihydroxy-5beta-cholan-24-oic acid [extracellular] -> 2 Na+ [cytosol] + 3-Dehydrocholic acid; 3oxo-7alpha,12alpha-Dihydroxy-5beta-cholan-24-oic acid [cytosol]
   Genes: SLC10A1 or SLC10A2
   Evidence: PMID 25210150, 26579438 Closed in the default model.

3973. 3-dehydro-deoxycholic acid ABC bile acid transporter
   ATP [cytosol] + H2O [cytosol] + 3-dehydro-Deoxycholate [cytosol] -> ADP [cytosol] + H+ [cytosol] + Pi [cytosol] + 3-dehydro-Deoxycholate [extracellular]
   Genes: ABCC2 or ABCB11 or ABCC3
   Evidence: PMID 25210150, 26579438 Closed in the default model.

3974. 3-dehydro-deoxycholic acid transport via bicarbonate countertransport
   HCO3- [cytosol] + 3-dehydro-Deoxycholate [extracellular] -> HCO3- [extracellular] + 3-dehydro-Deoxycholate [cytosol]
   Genes: SLCO1B3 or SLCO1B1 or SLC51A or SLC51B
   Evidence: PMID 25210150, 26579438 Closed in the default model.

3975. 3-dehydro-deoxycholic acid transport via sodium cotransport
   2 Na+ [extracellular] + 3-dehydro-Deoxycholate [extracellular] -> 2 Na+ [cytosol] + 3-dehydro-Deoxycholate [cytosol]
   Genes: SLC10A1 or SLC10A2
   Evidence: PMID 25210150, 26579438 Closed in the default model.

3976. 3-dehydro-lithocholic acid ABC bile acid transporter
   ATP [cytosol] + H2O [cytosol] + 3-dehydro-Lithocholate [cytosol] -> ADP [cytosol] + H+ [cytosol] + Pi [cytosol] + 3-dehydro-Lithocholate [extracellular]
   Genes: ABCC2 or ABCB11 or ABCC3
   Evidence: PMID 25210150, 26579438 Closed in the default model.

3977. 3-dehydro-lithocholic acid transport via bicarbonate countertransport
   HCO3- [cytosol] + 3-dehydro-Lithocholate [extracellular] -> HCO3- [extracellular] + 3-dehydro-Lithocholate [cytosol]
   Genes: SLCO1B3 or SLCO1B1 or SLC51A or SLC51B
   Evidence: PMID 25210150, 26579438 Closed in the default model.

3978. 3-dehydro-lithocholic acid transport via sodium cotransport
   2 Na+ [extracellular] + 3-dehydro-Lithocholate [extracellular] -> 2 Na+ [cytosol] + 3-dehydro-Lithocholate [cytosol]
   Genes: SLC10A1 or SLC10A2
   Evidence: PMID 25210150, 26579438 Closed in the default model.

3979. 7-Dehydrochenodeoxycholic acid ABC bile acid transporter
   ATP [cytosol] + H2O [cytosol] + 7-Dehydrochenodeoxycholic acid; 7oxo-3alpha-hydroxy-5beta-cholan-24-oic acid [cytosol] -> ADP [cytosol] + H+ [cytosol] + Pi [cytosol] + 7-Dehydrochenodeoxycholic acid; 7oxo-3alpha-hydroxy-5beta-cholan-24-oic acid [extracellular]
   Genes: ABCC2 or ABCB11 or ABCC3 or ABCC4
   Evidence: PMID 25210150, 26579438, 23506869 Closed in the default model.

3980. 7-Dehydrochenodeoxycholic acid transport via bicarbonate countertransport
   HCO3- [cytosol] + 7-Dehydrochenodeoxycholic acid; 7oxo-3alpha-hydroxy-5beta-cholan-24-oic acid [extracellular] -> HCO3- [extracellular] + 7-Dehydrochenodeoxycholic acid; 7oxo-3alpha-hydroxy-5beta-cholan-24-oic acid [cytosol]
   Genes: SLCO1B3 or SLCO1B1 or SLC51A or SLC51B
   Evidence: PMID 25210150, 26579438 Closed in the default model.

3981. 7-Dehydrochenodeoxycholic acid transport via sodium cotransport
   2 Na+ [extracellular] + 7-Dehydrochenodeoxycholic acid; 7oxo-3alpha-hydroxy-5beta-cholan-24-oic acid [extracellular] -> 2 Na+ [cytosol] + 7-Dehydrochenodeoxycholic acid; 7oxo-3alpha-hydroxy-5beta-cholan-24-oic acid [cytosol]
   Genes: SLC10A1 or SLC10A2
   Evidence: PMID 25210150, 26579438 Closed in the default model.

3982. 7-Dehydrocholic acid ABC bile acid transporter
   ATP [cytosol] + H2O [cytosol] + 7-Dehydrocholic acid; 7-Oxodeoxycholic acid; 7oxo-3alpha,12alpha-Dihydroxy-5beta-cholan-24-oic acid [cytosol] -> ADP [cytosol] + H+ [cytosol] + Pi [cytosol] + 7-Dehydrocholic acid; 7-Oxodeoxycholic acid; 7oxo-3alpha,12alpha-Dihydroxy-5beta-cholan-24-oic acid [extracellular]
   Genes: ABCC2 or ABCB11 or ABCC3 or ABCC4
   Evidence: PMID 25210150, 26579438, 23506869 Closed in the default model.

3983. 7-Dehydrocholic acid transport via bicarbonate countertransport
   HCO3- [cytosol] + 7-Dehydrocholic acid; 7-Oxodeoxycholic acid; 7oxo-3alpha,12alpha-Dihydroxy-5beta-cholan-24-oic acid [extracellular] -> HCO3- [extracellular] + 7-Dehydrocholic acid; 7-Oxodeoxycholic acid; 7oxo-3alpha,12alpha-Dihydroxy-5beta-cholan-24-oic acid [cytosol]
   Genes: SLCO1B3 or SLCO1B1 or SLC51A or SLC51B
   Evidence: PMID 25210150, 26579438 Closed in the default model.

3984. 7-Dehydrocholic acid transport via sodium cotransport
   2 Na+ [extracellular] + 7-Dehydrocholic acid; 7-Oxodeoxycholic acid; 7oxo-3alpha,12alpha-Dihydroxy-5beta-cholan-24-oic acid [extracellular] -> 2 Na+ [cytosol] + 7-Dehydrocholic acid; 7-Oxodeoxycholic acid; 7oxo-3alpha,12alpha-Dihydroxy-5beta-cholan-24-oic acid [cytosol]
   Genes: SLC10A1 or SLC10A2
   Evidence: PMID 25210150, 26579438 Closed in the default model.

3985. Cholic acid 3-sulfate ABC bile acid transporter
   ATP [cytosol] + H2O [cytosol] + Cholic acid 3-sulfate [cytosol] -> ADP [cytosol] + H+ [cytosol] + Pi [cytosol] + Cholic acid 3-sulfate [extracellular]
   Genes: ABCC2 or ABCC3 or ABCG2 or ABCC4
   Evidence: PMID 19131563, 25210150 Closed in the default model.

3986. Cholic acid 3-sulfate transport via bicarbonate countertransport
   HCO3- [cytosol] + Cholic acid 3-sulfate [extracellular] -> HCO3- [extracellular] + Cholic acid 3-sulfate [cytosol]
   Genes: SLCO1B3 or SLCO1B1
   Evidence: PMID 19131563 Closed in the default model.

3987. Coprostanol ABC bile acid transporter
   ATP [cytosol] + H2O [cytosol] + Coprostanol [cytosol] -> ADP [cytosol] + H+ [cytosol] + Pi [cytosol] + Coprostanol [extracellular]
   Genes: ABCC2 or ABCB11 or ABCC3 or ABCC4
   Evidence: PMID 25210150, 26579438, 23506869 Closed in the default model.

3988. Coprostanol transport via bicarbonate countertransport
   HCO3- [cytosol] + Coprostanol [extracellular] -> HCO3- [extracellular] + Coprostanol [cytosol]
   Genes: SLCO1B3 or SLCO1B1 or SLC51A or SLC51B
   Evidence: PMID 25210150, 26579438 Closed in the default model.

3989. Coprostanol transport via sodium cotransport
   2 Na+ [extracellular] + Coprostanol [extracellular] -> 2 Na+ [cytosol] + Coprostanol [cytosol]
   Genes: SLC10A1 or SLC10A2
   Evidence: PMID 25210150, 26579438 Closed in the default model.

3990. Deoxycholic acid 3-sulfate ABC bile acid transporter
   ATP [cytosol] + H2O [cytosol] + Deoxycholic acid 3-sulfate [cytosol] -> ADP [cytosol] + H+ [cytosol] + Pi [cytosol] + Deoxycholic acid 3-sulfate [extracellular]
   Genes: ABCC2 or ABCC3 or ABCG2 or ABCC4
   Evidence: PMID 19131563, 25210150 Closed in the default model.

3991. Deoxycholic acid 3-sulfate transport via bicarbonate countertransport
   HCO3- [cytosol] + Deoxycholic acid 3-sulfate [extracellular] -> HCO3- [extracellular] + Deoxycholic acid 3-sulfate [cytosol]
   Genes: SLCO1B3 or SLCO1B1
   Evidence: PMID 19131563 Closed in the default model.

3992. Glycocholic acid 3-sulfate ABC bile acid transporter
   ATP [cytosol] + H2O [cytosol] + Glycocholic acid 3-sulfate [cytosol] -> ADP [cytosol] + H+ [cytosol] + Pi [cytosol] + Glycocholic acid 3-sulfate [extracellular]
   Genes: ABCC2 or ABCC3 or ABCG2 or ABCC4
   Evidence: PMID 19131563, 25210150 Closed in the default model.

3993. Glycocholic acid 3-sulfate transport via bicarbonate countertransport
   HCO3- [cytosol] + Glycocholic acid 3-sulfate [extracellular] -> HCO3- [extracellular] + Glycocholic acid 3-sulfate [cytosol]
   Genes: SLCO1B3 or SLCO1B1
   Evidence: PMID 19131563 Closed in the default model.

3994. Glycochenodeoxycholic acid 3-sulfate ABC bile acid transporter
   ATP [cytosol] + H2O [cytosol] + Glycochenodeoxycholic acid 3-sulfate [cytosol] -> ADP [cytosol] + H+ [cytosol] + Pi [cytosol] + Glycochenodeoxycholic acid 3-sulfate [extracellular]
   Genes: ABCC2 or ABCC3 or ABCG2 or ABCC4
   Evidence: PMID 19131563, 25210150 Closed in the default model.

3995. Glycochenodeoxycholic acid 3-sulfate via bicarbonate countertransport
   HCO3- [cytosol] + Glycochenodeoxycholic acid 3-sulfate [extracellular] -> HCO3- [extracellular] + Glycochenodeoxycholic acid 3-sulfate [cytosol]
   Genes: SLCO1B3 or SLCO1B1
   Evidence: PMID 19131563 Closed in the default model.

3996. Glycodeoxycholic acid 3-sulfate ABC bile acid transporter
   ATP [cytosol] + H2O [cytosol] + Glycodeoxycholic acid 3-sulfate [cytosol] -> ADP [cytosol] + H+ [cytosol] + Pi [cytosol] + Glycodeoxycholic acid 3-sulfate [extracellular]
   Genes: ABCC2 or ABCC3 or ABCG2 or ABCC4
   Evidence: PMID 19131563, 25210150 Closed in the default model.

3997. Glycodeoxycholic acid 3-sulfate via bicarbonate countertransport
   HCO3- [cytosol] + Glycodeoxycholic acid 3-sulfate [extracellular] -> HCO3- [extracellular] + Glycodeoxycholic acid 3-sulfate [cytosol]
   Genes: SLCO1B3 or SLCO1B1
   Evidence: PMID 19131563 Closed in the default model.

3998. Glycoursodeoxycholic acid 3-sulfate ABC bile acid transporter
   ATP [cytosol] + H2O [cytosol] + Glycoursodeoxycholic acid 3-sulfate [cytosol] -> ADP [cytosol] + H+ [cytosol] + Pi [cytosol] + Glycoursodeoxycholic acid 3-sulfate [extracellular]
   Genes: ABCC2 or ABCC3 or ABCG2 or ABCC4
   Evidence: PMID 19131563, 25210150 Closed in the default model.

3999. Glycoursodeoxycholic acid 3-sulfate via bicarbonate countertransport
   HCO3- [cytosol] + Glycoursodeoxycholic acid 3-sulfate [extracellular] -> HCO3- [extracellular] + Glycoursodeoxycholic acid 3-sulfate [cytosol]
   Genes: SLCO1B3 or SLCO1B1
   Evidence: PMID 19131563 Closed in the default model.

4000. hyocholic acid ABC bile acid transporter
   ATP [cytosol] + H2O [cytosol] + Hyocholic acid; gamma-Muricholate [cytosol] -> ADP [cytosol] + H+ [cytosol] + Pi [cytosol] + Hyocholic acid; gamma-Muricholate [extracellular]
   Genes: ABCC2 or ABCB11 or ABCC3
   Evidence: PMID 25210150, 26579438 Closed in the default model.

4001. hyocholic acid transport via bicarbonate countertransport
   HCO3- [cytosol] + Hyocholic acid; gamma-Muricholate [extracellular] -> HCO3- [extracellular] + Hyocholic acid; gamma-Muricholate [cytosol]
   Genes: SLCO1B3 or SLCO1B1 or SLC51A or SLC51B
   Evidence: PMID 25210150, 26579438 Closed in the default model.

4002. Bile salt transport (hyocholic acid)
   Hyocholic acid; gamma-Muricholate [cytosol] -> Hyocholic acid; gamma-Muricholate [endoplasmic reticulum]
   Evidence: PMID 15975683 Closed in the default model.

4003. hyocholic acid transport via sodium cotransport
   2 Na+ [extracellular] + Hyocholic acid; gamma-Muricholate [extracellular] -> 2 Na+ [cytosol] + Hyocholic acid; gamma-Muricholate [cytosol]
   Genes: SLC10A1 or SLC10A2
   Evidence: PMID 25210150, 26579438 Closed in the default model.

4004. Isochenodeoxycholic acid ABC bile acid transporter
   ATP [cytosol] + H2O [cytosol] + Isochenodeoxycholic acid; 3beta,7alpha-Dihydroxy-5beta-cholanic acid [cytosol] -> ADP [cytosol] + H+ [cytosol] + Pi [cytosol] + Isochenodeoxycholic acid; 3beta,7alpha-Dihydroxy-5beta-cholanic acid [extracellular]
   Genes: ABCC2 or ABCB11 or ABCC3 or ABCC4
   Evidence: PMID 25210150, 26579438, 23506869 Closed in the default model.

4005. Isochenodeoxycholic acid transport via bicarbonate countertransport
   HCO3- [cytosol] + Isochenodeoxycholic acid; 3beta,7alpha-Dihydroxy-5beta-cholanic acid [extracellular] -> HCO3- [extracellular] + Isochenodeoxycholic acid; 3beta,7alpha-Dihydroxy-5beta-cholanic acid [cytosol]
   Genes: SLCO1B3 or SLCO1B1 or SLC51A or SLC51B
   Evidence: PMID 25210150, 26579438 Closed in the default model.

4006. Isochenodeoxycholic acid transport via sodium cotransport
   2 Na+ [extracellular] + Isochenodeoxycholic acid; 3beta,7alpha-Dihydroxy-5beta-cholanic acid [extracellular] -> 2 Na+ [cytosol] + Isochenodeoxycholic acid; 3beta,7alpha-Dihydroxy-5beta-cholanic acid [cytosol]
   Genes: SLC10A1 or SLC10A2
   Evidence: PMID 25210150, 26579438 Closed in the default model.

4007. Isocholic acid ABC bile acid transporter
   ATP [cytosol] + H2O [cytosol] + Isochenodeoxycholic acid; 3beta,7alpha,12alpha-Trihydroxy-5beta-cholanic acid [cytosol] -> ADP [cytosol] + H+ [cytosol] + Pi [cytosol] + Isochenodeoxycholic acid; 3beta,7alpha,12alpha-Trihydroxy-5beta-cholanic acid [extracellular]
   Genes: ABCC2 or ABCB11 or ABCC3 or ABCC4
   Evidence: PMID 25210150, 26579438, 23506869 Closed in the default model.

4008. Isocholic acid transport via bicarbonate countertransport
   HCO3- [cytosol] + Isochenodeoxycholic acid; 3beta,7alpha,12alpha-Trihydroxy-5beta-cholanic acid [extracellular] -> HCO3- [extracellular] + Isochenodeoxycholic acid; 3beta,7alpha,12alpha-Trihydroxy-5beta-cholanic acid [cytosol]
   Genes: SLCO1B3 or SLCO1B1 or SLC51A or SLC51B
   Evidence: PMID 25210150, 26579438 Closed in the default model.

4009. Isocholic acid transport via sodium cotransport
   2 Na+ [extracellular] + Isochenodeoxycholic acid; 3beta,7alpha,12alpha-Trihydroxy-5beta-cholanic acid [extracellular] -> 2 Na+ [cytosol] + Isochenodeoxycholic acid; 3beta,7alpha,12alpha-Trihydroxy-5beta-cholanic acid [cytosol]
   Genes: SLC10A1 or SLC10A2
   Evidence: PMID 25210150, 26579438 Closed in the default model.

4010. Lithocholic acid 3-sulfate ABC bile acid transporter
   ATP [cytosol] + H2O [cytosol] + Lithocholic acid 3-sulfate [cytosol] -> ADP [cytosol] + H+ [cytosol] + Pi [cytosol] + Lithocholic acid 3-sulfate [extracellular]
   Genes: ABCC2 or ABCC3 or ABCG2 or ABCC4
   Evidence: PMID 19131563, 25210150 Closed in the default model.

4011. Lithocholic acid 3-sulfate transport via bicarbonate countertransport
   HCO3- [cytosol] + Lithocholic acid 3-sulfate [extracellular] -> HCO3- [extracellular] + Lithocholic acid 3-sulfate [cytosol]
   Genes: SLCO1B3 or SLCO1B1
   Evidence: PMID 19131563 Closed in the default model.

4012. Taurocholic acid 3-sulfate ABC bile acid transporter
   ATP [cytosol] + H2O [cytosol] + Taurocholic acid 3-sulfate [cytosol] -> ADP [cytosol] + H+ [cytosol] + Pi [cytosol] + Taurocholic acid 3-sulfate [extracellular]
   Genes: ABCC2 or ABCC3 or ABCG2 or ABCC4
   Evidence: PMID 19131563, 25210150 Closed in the default model.

4013. Taurocholic acid 3-sulfate transport via bicarbonate countertransport
   HCO3- [cytosol] + Taurocholic acid 3-sulfate [extracellular] -> HCO3- [extracellular] + Taurocholic acid 3-sulfate [cytosol]
   Genes: SLCO1B3 or SLCO1B1
   Evidence: PMID 19131563 Closed in the default model.

4014. Taurochenodeoxycholic acid 3-sulfate ABC bile acid transporter
   ATP [cytosol] + H2O [cytosol] + Taurochenodeoxycholic acid 3-sulfate [cytosol] -> ADP [cytosol] + H+ [cytosol] + Pi [cytosol] + Taurochenodeoxycholic acid 3-sulfate [extracellular]
   Genes: ABCC2 or ABCC3 or ABCG2 or ABCC4
   Evidence: PMID 19131563, 25210150 Closed in the default model.

4015. Taurochenodeoxycholic acid 3-sulfate transport via bicarbonate countertransport
   HCO3- [cytosol] + Taurochenodeoxycholic acid 3-sulfate [extracellular] -> HCO3- [extracellular] + Taurochenodeoxycholic acid 3-sulfate [cytosol]
   Genes: SLCO1B3 or SLCO1B1
   Evidence: PMID 19131563 Closed in the default model.

4016. Taurodeoxycholic acid 3-sulfate ABC bile acid transporter
   ATP [cytosol] + H2O [cytosol] + Taurodeoxycholic acid 3-sulfate [cytosol] -> ADP [cytosol] + H+ [cytosol] + Pi [cytosol] + Taurodeoxycholic acid 3-sulfate [extracellular]
   Genes: ABCC2 or ABCC3 or ABCG2 or ABCC4
   Evidence: PMID 19131563, 25210150 Closed in the default model.

4017. Taurodeoxycholic acid 3-sulfate transport via bicarbonate countertransport
   HCO3- [cytosol] + Taurodeoxycholic acid 3-sulfate [extracellular] -> HCO3- [extracellular] + Taurodeoxycholic acid 3-sulfate [cytosol]
   Genes: SLCO1B3 or SLCO1B1
   Evidence: PMID 19131563 Closed in the default model.

4018. taurohyocholic acid ABC bile acid transporter
   ATP [cytosol] + H2O [cytosol] + Taurohyocholic acid; N-(3alpha,6alpha,7alpha-Trihydroxy-5beta-cholan-24-oyl)taurine [cytosol] -> ADP [cytosol] + H+ [cytosol] + Pi [cytosol] + Taurohyocholic acid; N-(3alpha,6alpha,7alpha-Trihydroxy-5beta-cholan-24-oyl)taurine [extracellular]
   Genes: ABCC2 or ABCB11 or ABCC3
   Evidence: PMID 25210150, 26579438 Closed in the default model.

4019. taurohyocholic acid transport via bicarbonate countertransport
   HCO3- [cytosol] + Taurohyocholic acid; N-(3alpha,6alpha,7alpha-Trihydroxy-5beta-cholan-24-oyl)taurine [extracellular] -> HCO3- [extracellular] + Taurohyocholic acid; N-(3alpha,6alpha,7alpha-Trihydroxy-5beta-cholan-24-oyl)taurine [cytosol]
   Genes: SLCO1B3 or SLCO1B1 or SLC51A or SLC51B
   Evidence: PMID 25210150, 26579438 Closed in the default model.

4020. taurohyocholic acid transport via sodium cotransport
   2 Na+ [extracellular] + Taurohyocholic acid; N-(3alpha,6alpha,7alpha-Trihydroxy-5beta-cholan-24-oyl)taurine [extracellular] -> 2 Na+ [cytosol] + Taurohyocholic acid; N-(3alpha,6alpha,7alpha-Trihydroxy-5beta-cholan-24-oyl)taurine [cytosol]
   Genes: SLC10A1 or SLC10A2
   Evidence: PMID 25210150, 26579438 Closed in the default model.

4021. Tauroursodeoxycholic acid 3-sulfate ABC bile acid transporter
   ATP [cytosol] + H2O [cytosol] + Tauroursodeoxycholic acid 3-sulfate [cytosol] -> ADP [cytosol] + H+ [cytosol] + Pi [cytosol] + Tauroursodeoxycholic acid 3-sulfate [extracellular]
   Genes: ABCC2 or ABCC3 or ABCG2 or ABCC4
   Evidence: PMID 19131563, 25210150 Closed in the default model.

4022. Tauroursodeoxycholic acid 3-sulfate transport via bicarbonate countertransport
   HCO3- [cytosol] + Tauroursodeoxycholic acid 3-sulfate [extracellular] -> HCO3- [extracellular] + Tauroursodeoxycholic acid 3-sulfate [cytosol]
   Genes: SLCO1B3 or SLCO1B1
   Evidence: PMID 19131563 Closed in the default model.

4023. Ursocholic acid ABC bile acid transporter
   ATP [cytosol] + H2O [cytosol] + Ursocholic acid; 3alpha,7beta,12alpha-Trihydroxy-5beta-cholan-24-oic acid; 3alpha,7beta,12alpha-Trihydroxy-5beta-cholanic acid; 7beta-Hydroxyisocholic acid; 7-Epicholic acid [cytosol] -> ADP [cytosol] + H+ [cytosol] + Pi [cytosol] + Ursocholic acid; 3alpha,7beta,12alpha-Trihydroxy-5beta-cholan-24-oic acid; 3alpha,7beta,12alpha-Trihydroxy-5beta-cholanic acid; 7beta-Hydroxyisocholic acid; 7-Epicholic acid [extracellular]
   Genes: ABCC2 or ABCB11 or ABCC3 or ABCC4
   Evidence: PMID 25210150, 26579438, 23506869 Closed in the default model.

4024. Ursocholic acid transport via bicarbonate countertransport
   HCO3- [cytosol] + Ursocholic acid; 3alpha,7beta,12alpha-Trihydroxy-5beta-cholan-24-oic acid; 3alpha,7beta,12alpha-Trihydroxy-5beta-cholanic acid; 7beta-Hydroxyisocholic acid; 7-Epicholic acid [extracellular] -> HCO3- [extracellular] + Ursocholic acid; 3alpha,7beta,12alpha-Trihydroxy-5beta-cholan-24-oic acid; 3alpha,7beta,12alpha-Trihydroxy-5beta-cholanic acid; 7beta-Hydroxyisocholic acid; 7-Epicholic acid [cytosol]
   Genes: SLCO1B3 or SLCO1B1 or SLC51A or SLC51B
   Evidence: PMID 25210150, 26579438 Closed in the default model.

4025. Ursocholic acid transport via sodium cotransport
   2 Na+ [extracellular] + Ursocholic acid; 3alpha,7beta,12alpha-Trihydroxy-5beta-cholan-24-oic acid; 3alpha,7beta,12alpha-Trihydroxy-5beta-cholanic acid; 7beta-Hydroxyisocholic acid; 7-Epicholic acid [extracellular] -> 2 Na+ [cytosol] + Ursocholic acid; 3alpha,7beta,12alpha-Trihydroxy-5beta-cholan-24-oic acid; 3alpha,7beta,12alpha-Trihydroxy-5beta-cholanic acid; 7beta-Hydroxyisocholic acid; 7-Epicholic acid [cytosol]
   Genes: SLC10A1 or SLC10A2
   Evidence: PMID 25210150, 26579438 Closed in the default model.

4026. MAR10082
   ATP [cytosol] + H2O [cytosol] + omega-muricholic acid [cytosol] -> ADP [cytosol] + H+ [cytosol] + Pi [cytosol] + omega-muricholic acid [extracellular]
   Genes: ABCB11 or ABCC3
   Evidence: PMID 17404808, 19498215 Closed in the default model.

4027. MAR10118
   2 Na+ [extracellular] + omega-muricholic acid [extracellular] -> 2 Na+ [cytosol] + omega-muricholic acid [cytosol]
   Genes: SLC10A1
   Evidence: PMID 17404808, 19498215 Closed in the default model.

4028. MAR10103
   ATP [cytosol] + H2O [cytosol] + hyocholic acid [cytosol] -> ADP [cytosol] + H+ [cytosol] + Pi [cytosol] + hyocholic acid [extracellular]
   Genes: ABCB11 or ABCC3
   Evidence: PMID 17404808, 19498215 Closed in the default model.

4029. MAR10119
   2 Na+ [extracellular] + hyocholic acid [extracellular] -> 2 Na+ [cytosol] + hyocholic acid [cytosol]
   Genes: SLC10A1
   Evidence: PMID 17404808, 19498215 Closed in the default model.

4030. MAR10110
   ATP [cytosol] + H2O [cytosol] + dehydrocholic acid [cytosol] -> ADP [cytosol] + H+ [cytosol] + Pi [cytosol] + dehydrocholic acid [extracellular]
   Genes: ABCB11 or ABCC3
   Evidence: PMID 17404808, 19498215 Closed in the default model.

4031. MAR10120
   2 Na+ [extracellular] + dehydrocholic acid [extracellular] -> 2 Na+ [cytosol] + dehydrocholic acid [cytosol]
   Genes: SLC10A1
   Evidence: PMID 17404808, 19498215 Closed in the default model.

4032. MAR10125
   ATP [cytosol] + H2O [cytosol] + tauro-hyodeoxycholic acid [cytosol] -> ADP [cytosol] + H+ [cytosol] + Pi [cytosol] + tauro-hyodeoxycholic acid [extracellular]
   Genes: ABCB11 or ABCC3
   Evidence: PMID 17404808, 19498215 Closed in the default model.

4033. MAR10127
   2 Na+ [extracellular] + tauro-hyodeoxycholic acid [extracellular] -> 2 Na+ [cytosol] + tauro-hyodeoxycholic acid [cytosol]
   Genes: SLC10A1
   Evidence: PMID 17404808, 19498215 Closed in the default model.

Boundary reactions, extracellular, both ways: lathosterol.